Model Exported from COBRA Toolbox (emilpaulitz/PCM): genome-scale metabolic model of an organism or community that the file does not name
File Jea.pcm.v2.xml in the GitHub repository emilpaulitz/PCM.

The model has 1412 reactions, 966 metabolites and 527 genes. Metabolites by compartment: chloroplast 651, cytosol 105, chloroplastMembrane 101, plastoglobuli 96, outerChloroplastEnvelopeMembrane 12, thylakoidLumen 1.

Subsystems (reactions, genes):
- SLIME pseudo reaction: 210, 0
- lipid remodeling, cold stress: 154, 2
- transport: 113, 9
- export: 80, 0
- Reactions with no subsystem: 70, 50
- Nucleotide metabolism: 45, 13
- fatty acid synthesis: 42, 23
- import: 38, 0
- Carotenoid metabolism: 37, 12
- 2-Oxocarboxylic acid metabolism: 36, 28
- Purine metabolism: 32, 25
- Pyrimidine metabolism: 31, 9
- porphyrin and chlorophyll metabolism: 29, 28
- exchange: 26, 0
- galactolipid synthesis, prokaryotic pathway: 25, 4
- Starch and sucrose metabolism: 24, 23
- Cysteine and methionine metabolism: 24, 16
- Glycine, serine and threonine metabolism: 22, 22
- Arginine and proline metabolism: 21, 23
- Aminoacyl-tRNA biosynthesis: 21, 15
- Alanine, aspartate and glutamate metabolism: 20, 17
- Valine, leucine and isoleucine biosynthesis: 20, 15
- terpenoid backbone biosynthesis: 20, 20
- Calvin-Benson cycle: 18, 24
- Ubiquinone and other terpenoid-quinone biosynthesis: 18, 11
- Phenylalanine, tyrosine and tryptophan biosynthesis: 16, 19
- Thiamine metabolism: 16, 5
- pseudo reaction: 15, 0
- Pyruvate metabolism: 15, 8
- Selenocompound metabolism: 15, 10
- Glycolysis / Gluconeogenesis: 13, 12
- Riboflavin metabolism: 12, 5
- Nicotinate and nicotinamide metabolism: 12, 2
- MetaCyc:gluconeogenesis I: 11, 14
- MetaCyc:glycolysis I (from glucose 6-phosphate): 11, 18
- MetaCyc:Calvin-Benson-Bassham cycle: 11, 19
- galactolipid synthesis, eukaryotic pathway: 11, 3
- Phylloquinone biosynthesis: 11, 2
- MetaCyc:glycolysis II (from fructose 6-phosphate): 10, 17
- MetaCyc:L-arginine biosynthesis II (acetyl cycle): 10, 13
- MetaCyc:glycolysis IV: 9, 16
- Fructose and mannose metabolism: 9, 5
- MetaCyc:methylerythritol phosphate pathway II: 9, 9
- Vitamin B6 metabolism: 9, 3
- Glyoxylate and dicarboxylate metabolism: 8, 5
- Nitrogen metabolism: 8, 8
- Water-water cycle: 8, 48
- Glutathione metabolism: 8, 7
- Lysine biosynthesis: 8, 8
- MetaCyc:Rubisco shunt: 8, 15
- Pentose phosphate pathway: 8, 4
- Oxidative phosphate pentose cycle: 8, 10
- Histidine metabolism: 8, 8
- MetaCyc:L-histidine biosynthesis: 8, 8
- MetaCyc:vitamin E biosynthesis (tocopherols): 8, 5
- Strigol biosynthesis: 8, 4
- Lightreactions: 7, 60
- photorespiration: 7, 8
- MetaCyc:L-lysine biosynthesis VI: 7, 9
- MetaCyc:sucrose biosynthesis I (from photosynthesis): 7, 9
- Sulfur metabolism: 7, 5
- Galactose metabolism: 7, 1
- Pantothenate and CoA biosynthesis: 7, 6
- Shikimate Pathway: 7, 8
- IMP synthesis: 7, 7
- MetaCyc:pyridoxal 5'-phosphate salvage II (plants): 7, 2
- MetaCyc:2-carboxy-1,4-naphthoquinol biosynthesis: 7, 4
- MetaCyc:serotonin and melatonin biosynthesis II: 7, 2
- MetaCyc:TCA cycle variation V (plant): 6, 2
- MetaCyc:NAD de novo biosynthesis I: 6, 2
- MetaCyc:L-tryptophan biosynthesis: 6, 10
- MetaCyc:L-leucine biosynthesis: 6, 8
- MetaCyc:methylerythritol phosphate pathway I: 6, 8
- MetaCyc:sucrose biosynthesis II: 6, 3
- starch degradation: 6, 9
- terpenoid backbone biosynthesis, MEP/DOXP pathway: 6, 5
- THF biosynthesis: 6, 6
- cytokinin biosynthesis: 6, 1
- MetaCyc:pyridoxal 5'-phosphate salvage I: 6, 2
- MetaCyc:1,4-dihydroxy-2-naphthoate biosynthesis II (plants): 6, 3
- MetaCyc:vitamin E biosynthesis (tocotrienols): 6, 3
- Diterpenoid biosynthesis: 6, 2
- MetaCyc:L-valine biosynthesis: 5, 4
- MetaCyc:L-citrulline biosynthesis: 5, 6
- MetaCyc:TCA cycle II (plants and fungi): 5, 2
- MetaCyc:flavin biosynthesis I (bacteria and plants): 5, 4
- MetaCyc:urea cycle: 5, 6
- MetaCyc:inosine-5'-phosphate biosynthesis II: 5, 5
- MetaCyc:chorismate biosynthesis from 3-dehydroquinate: 5, 4
- MetaCyc:L-ornithine biosynthesis I: 5, 6
- ABA precursors: 5, 3
- MetaCyc:D-galactose degradation I (Leloir pathway): 5, 2
- starch synthesis: 5, 8
- MetaCyc:stachyose degradation: 5, 2
- diacylglycerol synthesis, chloroplast: 5, 1
- glycerolipid metabolism: 5, 2
- MetaCyc:NAD salvage (plants): 5, 1
- Plastoquinone biosynthesis: 5, 10
- MetaCyc:pyrimidine deoxyribonucleotides de novo biosynthesis I: 5, 3
- MetaCyc:pyrimidine deoxyribonucleotides de novo biosynthesis II: 5, 3
- Porphyrin metabolism: 5, 5
- chlorophyll degradation: 5, 3
- MetaCyc:pyrimidine ribonucleotides interconversion: 4, 2
- MetaCyc:guanosine ribonucleotides de novo biosynthesis: 4, 2
- MetaCyc:L-tyrosine biosynthesis II: 4, 4
- glycerophospholipid metabolism: 4, 0
- Inositol phosphate metabolism: 4, 3
- MetaCyc:5-aminoimidazole ribonucleotide biosynthesis I: 4, 6
- MetaCyc:L-arginine biosynthesis I (via L-ornithine): 4, 5
- MetaCyc:photorespiration I: 4, 6
- MetaCyc:photorespiration III: 4, 6
- MetaCyc:L-phenylalanine biosynthesis II: 4, 7
- MetaCyc:tetrapyrrole biosynthesis I (from glutamate): 4, 5
- MetaCyc:GDP-mannose biosynthesis: 4, 1
- MetaCyc:starch biosynthesis: 4, 7
- MetaCyc:sucrose degradation II (sucrose synthase): 4, 3
- MetaCyc:3,8-divinyl-chlorophyllide a biosynthesis I (aerobic, light-dependent): 4, 6
- MetaCyc:heme b biosynthesis I (aerobic): 4, 7
- MetaCyc:L-methionine biosynthesis II: 4, 2
- MetaCyc:NAD(P)/NADPH interconversion: 4, 1
- phosphatidylglycerol synthesis, chloroplast: 4, 7
- Butanoate metabolism: 4, 0
- C5-Branched dibasic acid metabolism: 4, 3
- MetaCyc:thiamine diphosphate biosynthesis IV (eukaryotes): 4, 1
- MetaCyc:NAD salvage pathway V (PNC V cycle): 4, 0
- MetaCyc:Inorganic Nitrogen Assimilation: 3, 4
- MetaCyc:nitrogen remobilization from senescing leaves: 3, 4
- MetaCyc:adenosine ribonucleotides de novo biosynthesis: 3, 4
- MetaCyc:reactive oxygen species degradation: 3, 2
- MetaCyc:glyoxylate cycle: 3, 2
- MetaCyc:L-serine biosynthesis I: 3, 6
- MetaCyc:gamma-glutamyl cycle (plant pathway): 3, 4
- MetaCyc:pentose phosphate pathway (non-oxidative branch) I: 3, 4
- Glucosinolate biosynthesis: 3, 1
- Valine, leucine and isoleucine degradation: 3, 1
- MetaCyc:ornithine-citrulline shuttle: 3, 4
- MetaCyc:L-isoleucine biosynthesis I (from threonine): 3, 3
- MetaCyc:L-Ndelta-acetylornithine biosynthesis: 3, 1
- MetaCyc:L-arginine degradation VI (arginase 2 pathway): 3, 1
- MetaCyc:S-adenosyl-L-methionine salvage II: 3, 1
- MetaCyc:UDP-alpha-D-glucose biosynthesis: 3, 2
- MetaCyc:glucose and glucose-1-phosphate degradation: 3, 1
- MetaCyc:assimilatory sulfate reduction II: 3, 7
- sulfur assimilation: 3, 7
- MetaCyc:assimilatory sulfate reduction IV: 3, 7
- MetaCyc:D-galactose detoxification: 3, 1
- lysine synthesis: 3, 4
- sulfolipid synthesis, prokaryotic pathway: 3, 4
- MetaCyc:jasmonic acid biosynthesis: 3, 7
- oxylipin metabolism: 3, 7
- Redox cofactors: 3, 2
- MetaCyc:trans-zeatin biosynthesis: 3, 1
- MetaCyc:pyrimidine ribonucleosides salvage I: 3, 2
- MetaCyc:pyrimidine deoxyribonucleotide phosphorylation: 3, 3
- MetaCyc:phytyl diphosphate biosynthesis: 3, 10
- MetaCyc:phylloquinol biosynthesis: 3, 3
- Biosynthesis of various nucleotide sugars: 3, 1
- MetaCyc:thiazole component of thiamine diphosphate biosynthesis III: 3, 1
- MetaCyc:uracil degradation I (reductive): 3, 1
- Cyanoamino acid metabolism: 3, 0
- MetaCyc:L-glutamate degradation IV: 3, 0
- HCN detoxification: 3, 0
- MetaCyc:5-deoxystrigol biosynthesis: 3, 3
- 5'-Deoxyadenosine salvage: 3, 1
- MetaCyc:ammonia assimilation cycle II: 2, 4
- MetaCyc:glutamate-glutamine shuttle: 2, 4
- MetaCyc:ammonia assimilation cycle I: 2, 2
- MetaCyc:glutathione-peroxide redox reactions: 2, 2
- MetaCyc:UTP and CTP de novo biosynthesis: 2, 2
- MetaCyc:superoxide radicals degradation: 2, 1
- MetaCyc:malate-oxaloacetate shuttle II: 2, 2
- MetaCyc:L-homoserine biosynthesis: 2, 4
- MetaCyc:CMP phosphorylation: 2, 1
- MetaCyc:pentose phosphate pathway (oxidative branch) I: 2, 5
- MetaCyc:glutathione biosynthesis: 2, 2
- MetaCyc:purine deoxyribonucleosides salvage: 2, 4
- MetaCyc:L-citrulline degradation: 2, 3
- MetaCyc:L-threonine biosynthesis: 2, 3
- MetaCyc:3-dehydroquinate biosynthesis I: 2, 4
- MetaCyc:L-proline biosynthesis III (from L-ornithine): 2, 0
- MetaCyc:seleno-amino acid biosynthesis (plants): 2, 2
- MetaCyc:beta-carotene biosynthesis: 2, 0
- MetaCyc:violaxanthin, antheraxanthin and zeaxanthin interconversion: 2, 1
- MetaCyc:neoxanthin biosynthesis: 2, 2
- MetaCyc:zeaxanthin biosynthesis: 2, 2
- MetaCyc:GDP-alpha-D-glucose biosynthesis: 2, 1
- MetaCyc:dTDP-beta-L-rhamnose biosynthesis: 2, 1
- MetaCyc:sulfate activation for sulfonation: 2, 6
- pyrophosphate recycling: 2, 2
- NAD synthesis: 2, 1
- pyruvate decarboxylation: 2, 5
- lysophosphatidic acid synthesis, chloroplast: 2, 1
- phosphatidic acid synthesis, chloroplast: 2, 1
- sulfolipid synthesis, eukaryotic pathway: 2, 3
- MetaCyc:trans, trans-farnesyl diphosphate biosynthesis: 2, 8
- MetaCyc:alpha-carotene biosynthesis: 2, 1
- MetaCyc:4-aminobenzoate biosynthesis I: 2, 5
- MetaCyc:tetrahydrofolate biosynthesis II: 2, 5
- MetaCyc:L-tyrosine degradation I: 2, 6
- MetaCyc:pyrimidine salvage pathway: 2, 3
- MetaCyc:myo-inositol biosynthesis: 2, 2
- MetaCyc:hydroxymethylpyrimidine salvage: 2, 1
- MetaCyc:4-amino-2-methyl-5-diphosphomethylpyrimidine biosynthesis I: 2, 1
- MetaCyc:trans-lycopene biosynthesis II (oxygenic phototrophs and green sulfur bacteria): 2, 2
- MetaCyc:L-arginine degradation I (arginase pathway): 2, 1
- Salicylic acid biosynthesis: 2, 2
- MetaCyc:trehalose biosynthesis I: 2, 0
- MetaCyc:putrescine biosynthesis I: 2, 3
- MetaCyc:homocysteine and cysteine interconversion: 2, 0
- MetaCyc:1D-myo-inositol hexakisphosphate biosynthesis III (Spirodela polyrrhiza): 2, 0
- MetaCyc:pyrimidine deoxyribonucleosides salvage: 2, 0
- Ascorbate and aldarate metabolism: 2, 1
- MetaCyc:phytochromobilin biosynthesis: 2, 1
- Monoterpenoid biosynthesis: 2, 1
- MetaCyc:ent-kaurene biosynthesis I: 2, 2
- MetaCyc:D-serine degradation: 2, 0
- MetaCyc:L-methionine degradation I (to L-homocysteine): 2, 0
- MetaCyc:UTP and CTP dephosphorylation I: 2, 0
- MetaCyc:adenosine nucleotides degradation I: 2, 0
- MetaCyc:pseudouridine degradation: 2, 0
- MetaCyc:4-aminobutanoate degradation I: 2, 0
- MetaCyc:cyanide detoxification I: 2, 0
- MetaCyc:L-glutamate biosynthesis V: 1, 3
- MetaCyc:L-glutamate biosynthesis IV: 1, 1
- MetaCyc:glycine degradation: 1, 1
- MetaCyc:L-glutamine degradation I: 1, 4
- MetaCyc:malate-oxaloacetate shuttle I: 1, 1
- MetaCyc:L-aspartate biosynthesis: 1, 2
- MetaCyc:L-aspartate degradation I: 1, 2
- MetaCyc:L-phenylalanine degradation III: 1, 2
- MetaCyc:glycerol-3-phosphate shuttle: 1, 0
- MetaCyc:L-cysteine biosynthesis I: 1, 1
- MetaCyc:L-leucine degradation I: 1, 1
- MetaCyc:mevalonate pathway I (eukaryotes and bacteria): 1, 2
- MetaCyc:adenosine deoxyribonucleotides de novo biosynthesis I: 1, 1
- MetaCyc:photosynthesis light reactions I (plastocyanin): 1, 2
- MetaCyc:L-valine degradation I: 1, 1
- MetaCyc:L-phenylalanine biosynthesis III (cytosolic, plants): 1, 4
- Fatty acid metabolism: 1, 1
- MetaCyc:L-isoleucine degradation I: 1, 1
- MetaCyc:UDP-N-acetyl-D-glucosamine biosynthesis II: 1, 1
- MetaCyc:sucrose degradation III (sucrose invertase): 1, 1
- MetaCyc:gallate biosynthesis: 1, 1
- MetaCyc:L-proline biosynthesis I (from L-glutamate): 1, 0
- MetaCyc:L-proline degradation I: 1, 0
- MetaCyc:abscisic acid biosynthesis: 1, 1
- MetaCyc:ascorbate glutathione cycle: 1, 2
- MetaCyc:CO2 fixation into oxaloacetate (anaplerotic): 1, 1
- MetaCyc:cyanate degradation: 1, 1
- MetaCyc:UMP biosynthesis I: 1, 2
- UMP synthesis: 1, 2
- MetaCyc:L-glutamine biosynthesis I: 1, 1
- glutamine synthesis: 1, 1
- THF recycling: 1, 0
- MetaCyc:NADP biosynthesis: 1, 1
- NADP synthesis: 1, 1
- MetaCyc:nitrate reduction II (assimilatory): 1, 1
- nitrate assimilation: 1, 1
- PRPP synthesis: 1, 4
- ADN salvage: 1, 1
- MetaCyc:UDP-alpha-D-galactose biosynthesis: 1, 1
- UDP-galactose synthesis: 1, 1
- CDP-diacylglycerol synthesis, chloroplast: 1, 2
- phosphatidylglycerophosphate synthesis, chloroplast: 1, 1
- MetaCyc:sulfoquinovosyl diacylglycerol biosynthesis: 1, 1
- lipid remodeling, heat shock stress: 1, 0
- MetaCyc:alpha-linolenate metabolites biosynthesis: 1, 3
- MetaCyc:traumatin and (Z)-3-hexen-1-yl acetate biosynthesis: 1, 3
- MetaCyc:geranyl diphosphate biosynthesis: 1, 0
- MetaCyc:polyisoprenoid biosynthesis: 1, 8
- MetaCyc:geranylgeranyl diphosphate biosynthesis: 1, 10
- MetaCyc:plaunotol biosynthesis: 1, 10
- MetaCyc:lutein biosynthesis: 1, 0
- MetaCyc:L-asparagine biosynthesis I: 1, 0
- MetaCyc:adenine and adenosine salvage II: 1, 1
- MetaCyc:S-methyl-5-thio-alpha-D-ribose 1-phosphate degradation I: 1, 1
- MetaCyc:ethanol degradation II: 1, 1
- MetaCyc:3-(4-hydroxyphenyl)pyruvate biosynthesis: 1, 5
- MetaCyc:gamma-glutamyl cycle: 1, 2
- MetaCyc:glutathione degradation: 1, 2
- MetaCyc:guanosine deoxyribonucleotides de novo biosynthesis I: 1, 3
- MetaCyc:methylglyoxal degradation I: 1, 1
- MetaCyc:methylglyoxal degradation VIII: 1, 1
- MetaCyc:glycine betaine biosynthesis III (plants): 1, 1
- MetaCyc:selenate reduction: 1, 4
- Carotenoid biosynthesis: 1, 1
- MetaCyc:nonaprenyl diphosphate biosynthesis I: 1, 0
- MetaCyc:nonaprenyl diphosphate biosynthesis II: 1, 2
- MetaCyc:putrescine biosynthesis III: 1, 1
- MetaCyc:salicylate biosynthesis I: 1, 2
- MetaCyc:salicylate biosynthesis II: 1, 2
- MetaCyc:pyrimidine nucleobases salvage I: 1, 1
- MetaCyc:putrescine biosynthesis II: 1, 2
- MetaCyc:acetyl-CoA biosynthesis from citrate: 1, 0
- MetaCyc:sulfite oxidation IV (sulfite oxidase): 1, 0
- Benzoate degradation: 1, 0
- Degradation of aromatic compounds: 1, 0
- Dioxin degradation: 1, 0
- Xylene degradation: 1, 0
- MetaCyc:L-alanine degradation II (to D-lactate): 1, 1
- MetaCyc:L-glutamate degradation I: 1, 1
- Tryptophan metabolism: 1, 2
- MetaCyc:monoterpene biosynthesis: 1, 0
- MetaCyc:NADH repair (eukaryotes): 1, 1
- MetaCyc:NADPH repair (eukaryotes): 1, 1
- MetaCyc:S-adenosyl-L-methionine biosynthesis: 1, 0
- MetaCyc:ethene biosynthesis I (plants): 1, 0
- MetaCyc:adenine and adenosine salvage VI: 1, 0
- MetaCyc:L-ornithine biosynthesis II: 1, 0
- MetaCyc:guanosine nucleotides degradation I: 1, 0
- MetaCyc:guanosine nucleotides degradation II: 1, 0
- MetaCyc:hexaprenyl diphosphate biosynthesis: 1, 0
- MetaCyc:heptaprenyl diphosphate biosynthesis: 1, 0
- MetaCyc:plastoquinol-9 biosynthesis I: 1, 1
- MetaCyc:octaprenyl diphosphate biosynthesis: 1, 0
- MetaCyc:pyrimidine deoxyribonucleotides dephosphorylation: 1, 0
- MetaCyc:pyrimidine ribonucleosides salvage II: 1, 0
- MetaCyc:urea degradation II: 1, 0
- MetaCyc:GDP-L-fucose biosynthesis I (from GDP-D-mannose): 1, 1
- MetaCyc:L-asparagine degradation I: 1, 0
- MetaCyc:guanine and guanosine salvage III: 1, 0
- MetaCyc:4-aminobutanoate degradation IV: 1, 0
- Tyrosine metabolism: 1, 0
- MetaCyc:cyanide degradation: 1, 0
- MetaCyc:D-mannose degradation I: 1, 0
- MetaCyc:mannitol biosynthesis: 1, 0
- MetaCyc:mannitol degradation II: 1, 0
- MetaCyc:glycerol degradation I: 1, 0
- MetaCyc:L-serine biosynthesis II: 1, 0
- MetaCyc:glycine biosynthesis: 1, 0
- Propanoate metabolism: 1, 0

Biomass reaction BiomassRxn (biomass): 5 H2O, water + 10 Adenosine 5-triphosphate + Nicotinamide adenine dinucleotide + 6 Nicotinamide adenine dinucleotide phosphate - reduced + 2.5 O2, oxygen + Glucose + 5 H+, proton + Pigments + Proteins + Lipid + Starch, X+5 glucose units + Secondary metabolites and precursors prod. in chloroplast + Nucleotides lump metabolite => 5 Nicotinamide adenine dinucleotide phosphate + 10 Adenosine 5-diphosphate + 10 Orthophosphate

Biomass reaction PigmentPool (biomass): 0.1305 beta-Carotene + [PR010401] Chlorophyll_a + 0.3212 [PR010401] Chlorophyll_b + 0.0112 Zeaxanthin + 0.0112 Antheraxanthin + 0.1497 Lutein + 0.0596 neoxanthin + 0.0112 Violaxanthin + 0.1 epsilon-Carotene + 0.1 7,8-Dihydro-beta-carotene + 0.1 (3Z)-Phytochromobilin => Pigments